Cardiolipin Biosynthesis CL(18:1(9Z)/18:2(9Z,12Z)/20:2(11Z,14Z)/22:5(7Z,10Z,13Z,16Z,19Z)) (SMP0653272)

Organism: Rattus norvegicus
Category: Metabolite Pathway / Metabolic

Description:
Cardiolipin (CL) is an important component of the inner mitochondrial membrane where it constitutes about 20% of the total lipid composition. It is essential for the optimal function of numerous enzymes that are involved in mitochondrial energy metabolism (Wikipedia). Cardiolipin biosynthesis occurs mainly in the mitochondria, but there also exists an alternative synthesis route for CDP-diacylglycerol that takes place in the endoplasmic reticulum. This second route may supplement this pathway. All membrane-localized enzymes are coloured dark green in the image. First, dihydroxyacetone phosphate (or glycerone phosphate) from glycolysis is used by the cytosolic enzyme glycerol-3-phosphate dehydrogenase [NAD(+)] to synthesize sn-glycerol 3-phosphate. Second, the mitochondrial outer membrane enzyme glycerol-3-phosphate acyltransferase esterifies an acyl-group to the sn-1 position of sn-glycerol 3-phosphate to form 1-acyl-sn-glycerol 3-phosphate (lysophosphatidic acid or LPA). Third, the enzyme 1-acyl-sn-glycerol-3-phosphate acyltransferase converts LPA into phosphatidic acid (PA or 1,2-diacyl-sn-glycerol 3-phosphate) by esterifying an acyl-group to the sn-2 position of the glycerol backbone. PA is then transferred to the inner mitochondrial membrane to continue cardiolipin synthesis. Fourth, magnesium-dependent phosphatidate cytidylyltransferase catalyzes the conversion of PA into CDP-diacylglycerol. Fifth, CDP-diacylglycerol--glycerol-3-phosphate 3-phosphatidyltransferase synthesizes phosphatidylglycerophosphate (PGP). Sixth, phosphatidylglycerophosphatase and protein-tyrosine phosphatase dephosphorylates PGP to form phosphatidylglycerol (PG). Last, cardiolipin synthase catalyzes the synthesis of cardiolipin by transferring a phosphatidyl group from a second CDP-diacylglycerol to PG. It requires a divalent metal cation cofactor.

References:
PMID 15057822, PMID 22673903, PMID 15489334, PMID 15632090